Lactobacillus rhamnosus strain B1 (Tjmoutinho/Lactobacillus): D-Glutamine and D-glutamate metabolism
Organism: Lacticaseibacillus rhamnosus
3 reactions and 3 genes.
The model file names no subsystems; reactions are grouped by the subsystem or pathway that their identifiers have in BiGG, VMH, KEGG or MetaCyc, so a group may be only a fragment of its pathway.

- L-Glutamate <=> D-Glutamate in the cytosol. glutamate racemase (EC 5.1.1.3), encoded by 47715_._329_._peg_._1278 or 47715_._329_._peg_._516.
- ATP + D-Glutamate + UDP-N-acetylmuramoyl-L-alanine => ADP + Phosphate + H+ + UDP-N-acetylmuramoyl-L-alanyl-D-glutamate in the cytosol. UDP-N-acetylmuramoyl-L-alanine:D-glutamate ligase(ADP-forming) (EC 6.3.2.9), encoded by 47715_._329_._peg_._2465.
- ATP + L-Alanine + UDP-MurNAc => ADP + Phosphate + H+ + UDP-N-acetylmuramoyl-L-alanine in the cytosol. UDP-N-acetylmuramate:L-alanine ligase (ADP-forming) (EC 6.3.2.8), no gene assigned.

Genes: 47715_._329_._peg_._2465, 47715_._329_._peg_._1278, 47715_._329_._peg_._516